Cardiolipin Biosynthesis CL(18:2(9Z,12Z)/18:3(9Z,12Z,15Z)/20:0/22:1(13Z)) (SMP0099763, PW100786)

Organism: Drosophila melanogaster
Category: Metabolic

Summary
Cardiolipin (CL) is an important component of the inner mitochondrial membrane where it constitutes about 20% of the total lipid composition. It is essential for the optimal function of numerous enzymes that are involved in mitochondrial energy metabolism (Wikipedia). Cardiolipin biosynthesis occurs mainly in the mitochondria, but there also exists an alternative synthesis route for CDP-diacylglycerol that takes place in the endoplasmic reticulum. This second route may supplement this pathway. All membrane-localized enzymes are coloured dark green in the image. First, dihydroxyacetone phosphate (or glycerone phosphate) from glycolysis is used by the cytosolic enzyme glycerol-3-phosphate dehydrogenase [NAD(+)] to synthesize sn-glycerol 3-phosphate. Second, the mitochondrial outer membrane enzyme glycerol-3-phosphate acyltransferase esterifies an acyl-group to the sn-1 position of sn-glycerol 3-phosphate to form 1-acyl-sn-glycerol 3-phosphate (lysophosphatidic acid or LPA). Third, the enzyme 1-acyl-sn-glycerol-3-phosphate acyltransferase converts LPA into phosphatidic acid (PA or 1,2-diacyl-sn-glycerol 3-phosphate) by esterifying an acyl-group to the sn-2 position of the glycerol backbone. PA is then transferred to the inner mitochondrial membrane to continue cardiolipin synthesis. Fourth, magnesium-dependent phosphatidate cytidylyltransferase catalyzes the conversion of PA into CDP-diacylglycerol. Fifth, CDP-diacylglycerol--glycerol-3-phosphate 3-phosphatidyltransferase synthesizes phosphatidylglycerophosphate (PGP). Sixth, phosphatidylglycerophosphatase and protein-tyrosine phosphatase dephosphorylates PGP to form phosphatidylglycerol (PG). Last, cardiolipin synthase catalyzes the synthesis of cardiolipin by transferring a phosphatidyl group from a second CDP-diacylglycerol to PG. It requires a divalent metal cation cofactor.

Proteins
Phosphatidate cytidylyltransferase (CdsA-RA, B6IDT4); BcDNA.GH07066 (mino, Q9Y137); 1-acyl-sn-glycerol-3-phosphate acyltransferase (Agpat1, Q9VYJ4); Glycerol-3-phosphate dehydrogenase [NAD(+)], cytoplasmic (Gpdh, Q9VML0); CDP-diacylglycerol--glycerol-3-phosphate 3-phosphatidyltransferase (PL D, Q9VE36); Phosphatidylglycerophosphatase and protein-tyrosine phosphatase 1 (PTPMT1, Q9VCI6); Probable cardiolipin synthase (CMP-forming) (CLS, Q9VBN4)

Metabolites
CDP-DG(18:2(9Z,12Z)/18:3(9Z,12Z,15Z)); CDP-DG(20:0/22:1(13Z)); CL(18:2(9Z,12Z)/18:3(9Z,12Z,15Z)/20:0/22:1(13Z)); Coenzyme A; Cytidine monophosphate; Cytidine triphosphate; Dihydroxyacetone phosphate; Glycerol 3-phosphate; Hydrogen Ion; LPA(18:2(9Z,12Z)/0:0); Linoleoyl-CoA; NAD; NADH; PA(18:2(9Z,12Z)/18:3(9Z,12Z,15Z)); PG(18:2(9Z,12Z)/18:3(9Z,12Z,15Z)); PGP(18:2(9Z,12Z)/18:3(9Z,12Z,15Z)); Phosphate; Pyrophosphate; Water; alpha-Linolenoyl-CoA

Steps
1. NADH + Dihydroxyacetone phosphate + Hydrogen Ion => NAD + Glycerol 3-phosphate; enzyme: Glycerol-3-phosphate dehydrogenase [NAD(+)], cytoplasmic (Gpdh)
2. Linoleoyl-CoA + Glycerol 3-phosphate => Coenzyme A + LPA(18:2(9Z,12Z)/0:0); enzyme: BcDNA.GH07066 (mino)
3. alpha-Linolenoyl-CoA + LPA(18:2(9Z,12Z)/0:0) => PA(18:2(9Z,12Z)/18:3(9Z,12Z,15Z)) + Coenzyme A; enzyme: 1-acyl-sn-glycerol-3-phosphate acyltransferase (Agpat1)
4. Transport: PA(18:2(9Z,12Z)/18:3(9Z,12Z,15Z)) [Mitochondrial Outer Membrane] => PA(18:2(9Z,12Z)/18:3(9Z,12Z,15Z)) [Mitochondrial Inner Membrane]
5. PA(18:2(9Z,12Z)/18:3(9Z,12Z,15Z)) + Cytidine triphosphate => CDP-DG(18:2(9Z,12Z)/18:3(9Z,12Z,15Z)) + Pyrophosphate; enzyme: Phosphatidate cytidylyltransferase (CdsA-RA); EC 2.7.7.41
6. CDP-DG(18:2(9Z,12Z)/18:3(9Z,12Z,15Z)) + Glycerol 3-phosphate => Cytidine monophosphate + PGP(18:2(9Z,12Z)/18:3(9Z,12Z,15Z)); enzyme: CDP-diacylglycerol--glycerol-3-phosphate 3-phosphatidyltransferase (PL D); EC 2.7.8.5
7. Water + PGP(18:2(9Z,12Z)/18:3(9Z,12Z,15Z)) => PG(18:2(9Z,12Z)/18:3(9Z,12Z,15Z)) + Phosphate; enzyme: Phosphatidylglycerophosphatase and protein-tyrosine phosphatase 1 (PTPMT1)
8. CDP-DG(20:0/22:1(13Z)) + PG(18:2(9Z,12Z)/18:3(9Z,12Z,15Z)) => Cytidine monophosphate + CL(18:2(9Z,12Z)/18:3(9Z,12Z,15Z)/20:0/22:1(13Z)); enzyme: Probable cardiolipin synthase (CMP-forming) (CLS)

Linked pathways
Glycolysis via Dihydroxyacetone phosphate

References
PMID 21676256, PMID 22409430